Protein export - Polaromonas sp. Pch-P
KEGG pathway poo03060
Organism: Polaromonas sp. Pch-P (Prokaryotes > Bacteria > Betaproteobacteria > Polaromonas)
Genes are placed on KEGG's reference pathway by orthology. The organism may not use every step.
Class: Genetic Information Processing > Folding, sorting and degradation

Genes
- secY (F7R28_04925): preprotein translocase subunit SecY [K03076]
- secE (F7R28_00835): preprotein translocase subunit SecE [K03073]
- secG (F7R28_16860): preprotein translocase subunit SecG [K03075]
- secD (F7R28_01470): protein translocase subunit SecD [K03072]
- secF (F7R28_01465): protein translocase subunit SecF [K03074]
- yajC (F7R28_01475): preprotein translocase subunit YajC [K03210]
- yidC (F7R28_02625): membrane protein insertase YidC [K03217]
- secB (F7R28_19820): protein-export chaperone SecB [K03071]
- F7R28_06720: signal recognition particle protein [K03106; EC 3.6.5.4]
- ffs (F7R28_15030): signal recognition particle sRNA small type [K01983]
- ftsY (F7R28_07260): signal recognition particle-docking protein FtsY [K03110]
- tatA (F7R28_20210): Sec-independent protein translocase subunit TatA [K03116]
- tatB (F7R28_20205): Sec-independent protein translocase subunit TatB [K03117]
- tatC (F7R28_20200): twin-arginine translocase subunit TatC [K03118]
- lepB (F7R28_18395): signal peptidase I [K03100; EC 3.4.21.89]
- F7R28_19160: lipoprotein signal peptidase [K03101; EC 3.4.23.36]
